One subsystem of Lactobacillus curvatus strain KG6 (Tjmoutinho/Lactobacillus), a genome-scale metabolic model of Latilactobacillus curvatus: 7 reactions and 7 genes.
The model file names no subsystems; reactions are grouped by the subsystem or pathway that their identifiers have in BiGG, VMH, KEGG or MetaCyc, so a group may be only a fragment of its pathway.

- ATP + L-Fucose <=> ADP + H+ + L-Fucose 1-phosphate in the cytosol. ATP:6-deoxy-L-galactose 1-phosphotransferase (EC 2.7.1.52), encoded by 28038__SBML_DOT0SBML_DOT__peg_._877.
- ATP + D-Fructose <=> ADP + H+ + D-fructose-1-phosphate in the cytosol. ATP:D-fructose 1-phosphotransferase (EC 2.7.1.3), encoded by 28038__SBML_DOT0SBML_DOT__peg_._1976.
- ATP + D-fructose-1-phosphate <=> ADP + H+ + D-fructose-1,6-bisphosphate in the cytosol. ATP:D-fructose-1-phosphate 6-phosphotransferase (EC 2.7.1.56), encoded by 28038__SBML_DOT0SBML_DOT__peg_._877 or 28038__SBML_DOT0SBML_DOT__peg_._783.
- D-fructose-1-phosphate <=> Glycerone-phosphate + D-Glyceraldehyde in the cytosol. D-Fructose 1-phosphate D-glyceraldehyde-3-phosphate-lyase (EC 4.1.2.13), encoded by 28038__SBML_DOT0SBML_DOT__peg_._539.
- L-Rhamnulose 1-phosphate <=> Glycerone-phosphate + L-Lactaldehyde in the cytosol. L-Rhamnulose-1-phosphate lactaldehyde-lyase (EC 4.1.2.19), encoded by 28038__SBML_DOT0SBML_DOT__peg_._1824.
- ATP + D-Glyceraldehyde <=> ADP + H+ + Glyceraldehyde3-phosphate in the cytosol. ATP:D-glyceraldehyde 3-phosphotransferase (EC 2.7.1.28), encoded by 28038__SBML_DOT0SBML_DOT__peg_._1435.
- D-mannose-6-phosphate <=> D-Mannose1-phosphate in the cytosol. D-Mannose 6-phosphate 1,6-phosphomutase (EC 5.4.2.8), encoded by 28038__SBML_DOT0SBML_DOT__peg_._1615.

Subsystem: Fructose and mannose metabolism